Cardiolipin Biosynthesis CL(11:0/a-13:0/14:0/i-24:0) (SMP0185691)

Organism: Homo sapiens
Category: Metabolite Pathway / Metabolic

Reactions among these elements:
1. Dihydroxyacetone phosphate + NADH => Glycerol 3-phosphate + NAD; catalysed by Glycerol-3-phosphate dehydrogenase [NAD(+)], cytoplasmic (GPD1)

Proteins:
Glycerol-3-phosphate dehydrogenase [NAD(+)], cytoplasmic (GPD1, P21695); 1-Acyl-sn-glycerol-3-phosphate acyltransferase epsilon (AGPAT5, Q9NUQ2); Phosphatidate cytidylyltransferase 2 (CDS2, O95674); CDP-diacylglycerol--glycerol-3-phosphate 3-phosphatidyltransferase, mitochondrial (PGS1, Q32NB8); Phosphatidylglycerophosphatase and protein-tyrosine phosphatase 1 (PTPMT1, Q8WUK0); Cardiolipin synthase (CRLS1, Q9UJA2); Glycerol-3-phosphate acyltransferase

Genes in the diagram:
GPAM

Metabolites:
Anteisotridecanoyl-CoA; Coenzyme A; Cytidine monophosphate; Cytidine triphosphate; Dihydroxyacetone phosphate; Glycerol 3-phosphate; Hydrogen Ion; NAD; NADH; PG(16:0/16:0); Phosphate; Pyrophosphate; Undecanoyl-CoA; Water

Summary:
Cardiolipin (CL) is an important component of the inner mitochondrial membrane where it constitutes about 20% of the total lipid composition. It is essential for the optimal function of numerous enzymes that are involved in mitochondrial energy metabolism (Wikipedia). Cardiolipin biosynthesis occurs mainly in the mitochondria, but there also exists an alternative synthesis route for CDP-diacylglycerol that takes place in the endoplasmic reticulum. This second route may supplement this pathway. All membrane-localized enzymes are coloured dark green in the image. First, dihydroxyacetone phosphate (or glycerone phosphate) from glycolysis is used by the cytosolic enzyme glycerol-3-phosphate dehydrogenase [NAD(+)] to synthesize sn-glycerol 3-phosphate. Second, the mitochondrial outer membrane enzyme glycerol-3-phosphate acyltransferase esterifies an acyl-group to the sn-1 position of sn-glycerol 3-phosphate to form 1-acyl-sn-glycerol 3-phosphate (lysophosphatidic acid or LPA). Third, the enzyme 1-acyl-sn-glycerol-3-phosphate acyltransferase converts LPA into phosphatidic acid (PA or 1,2-diacyl-sn-glycerol 3-phosphate) by esterifying an acyl-group to the sn-2 position of the glycerol backbone. PA is then transferred to the inner mitochondrial membrane to continue cardiolipin synthesis. Fourth, magnesium-dependent phosphatidate cytidylyltransferase catalyzes the conversion of PA into CDP-diacylglycerol. Fifth, CDP-diacylglycerol--glycerol-3-phosphate 3-phosphatidyltransferase synthesizes phosphatidylglycerophosphate (PGP). Sixth, phosphatidylglycerophosphatase and protein-tyrosine phosphatase dephosphorylates PGP to form phosphatidylglycerol (PG). Last, cardiolipin synthase catalyzes the synthesis of cardiolipin by transferring a phosphatidyl group from a second CDP-diacylglycerol to PG. It requires a divalent metal cation cofactor.

References:
PMID 16678169, PMID 21173190, PMID 22409430, PMID 16460752, PMID 24549054, PMID 7772607, PMID 14702039, PMID 17974005